# Terpenoid backbone biosynthesis - Pseudomonas sp. NyZ201
KEGG pathway psny00900
Organism: Pseudomonas sp. NyZ201 (Prokaryotes > Bacteria > other Gammaproteobacteria > Pseudomonas)
Derived from the reference map by orthology, which does not show that the pathway is active here.
Only part of this genome's gene assignments is listed here.
Class: Metabolism > Metabolism of terpenoids and polyketides

Terpenoids, also known as isoprenoids, are a large class of natural products consisting of isoprene (C5) units. There are two biosynthetic pathways, the mevalonate pathway and the non-mevalonate pathway or the MEP/DOXP pathway, for the terpenoid building blocks: isopentenyl diphosphate (IPP) and dimethylallyl diphosphate (DMAPP). The action of prenyltransferases then generates higher-order building blocks: geranyl diphosphate (GPP), farsenyl diphosphate (FPP), and geranylgeranyl diphosphate (GGPP), which are the precursors of monoterpenoids (C10), sesquiterpenoids (C15), and diterpenoids (C20), respectively. Condensation of these building blocks gives rise to the precursors of sterols (C30) and carotenoids (C40). The MEP/DOXP pathway is absent in higher animals and fungi, but in green plants the MEP/DOXP and mevalonate pathways co-exist in separate cellular compartments. The MEP/DOXP pathway, operating in the plastids, is responsible for the formation of essential oil monoterpenes and linalyl acetate, some sesquiterpenes, diterpenes, and carotenoids and phytol. The mevalonate pathway, operating in the cytosol, gives rise to triterpenes, sterols, and most sesquiterpenes.

C5 isoprenoid biosynthesis, non-mevalonate pathway (module M00096, partly present):
1. D-Glyceraldehyde 3-phosphate + Pyruvate <=> 1-Deoxy-D-xylulose 5-phosphate. Pyruvate + D-Glyceraldehyde 3-phosphate <=> 1-Deoxy-D-xylulose 5-phosphate + CO2 (R05636, EC 2.2.1.7). Catalysed by 1-deoxy-D-xylulose-5-phosphate synthase: dxs (ACPFMA_03300).
2. 1-Deoxy-D-xylulose 5-phosphate => 2-C-Methyl-D-erythritol 4-phosphate. 2-C-Methyl-D-erythritol 4-phosphate + NADP+ <=> 1-Deoxy-D-xylulose 5-phosphate + NADPH + H+ (R05688, EC 1.1.1.267). Catalysed by 1-deoxy-D-xylulose-5-phosphate reductoisomerase: ispC (ACPFMA_22640).
3. 2-C-Methyl-D-erythritol 4-phosphate => 4-(Cytidine 5'-diphospho)-2-C-methyl-D-erythritol. Reaction R05633.
4. 4-(Cytidine 5'-diphospho)-2-C-methyl-D-erythritol => 2-Phospho-4-(cytidine 5'-diphospho)-2-C-methyl-D-erythritol. 4-(Cytidine 5'-diphospho)-2-C-methyl-D-erythritol + ATP <=> 2-Phospho-4-(cytidine 5'-diphospho)-2-C-methyl-D-erythritol + ADP (R05634, EC 2.7.1.148). Catalysed by 4-diphosphocytidyl-2-C-methyl-D-erythritol kinase: ispE (ACPFMA_24790).
5. 2-Phospho-4-(cytidine 5'-diphospho)-2-C-methyl-D-erythritol => 2-C-Methyl-D-erythritol 2,4-cyclodiphosphate. 2-Phospho-4-(cytidine 5'-diphospho)-2-C-methyl-D-erythritol <=> 2-C-Methyl-D-erythritol 2,4-cyclodiphosphate + CMP (R05637, EC 4.6.1.12). Catalysed by 2-C-methyl-D-erythritol 2,4-cyclodiphosphate synthase: ispF (ACPFMA_22540).
6. 2-C-Methyl-D-erythritol 2,4-cyclodiphosphate => 1-Hydroxy-2-methyl-2-butenyl 4-diphosphate. 2-C-Methyl-D-erythritol 2,4-cyclodiphosphate + 2 Reduced ferredoxin <=> 1-Hydroxy-2-methyl-2-butenyl 4-diphosphate + H2O + 2 Oxidized ferredoxin (R08689, EC 1.17.7.1). Catalysed by (E)-4-hydroxy-3-methylbut-2-enyl-diphosphate synthase: ispG (ACPFMA_23970). Alternatively: 1-Hydroxy-2-methyl-2-butenyl 4-diphosphate + H2O + Oxidized flavodoxin <=> 2-C-Methyl-D-erythritol 2,4-cyclodiphosphate + Reduced flavodoxin (R10859, EC 1.17.7.3). Catalysed by (E)-4-hydroxy-3-methylbut-2-enyl-diphosphate synthase: ispG.
7. 1-Hydroxy-2-methyl-2-butenyl 4-diphosphate => Isopentenyl diphosphate. Reaction R05884.
8. Isopentenyl diphosphate <=> Dimethylallyl diphosphate. Reaction R01123.

C10-C20 isoprenoid biosynthesis, bacteria (module M00364, partly present):
1. Dimethylallyl diphosphate + Isopentenyl diphosphate => Geranyl diphosphate. Dimethylallyl diphosphate + Isopentenyl diphosphate <=> Diphosphate + Geranyl diphosphate (R01658, EC 2.5.1.1). Catalysed by geranylgeranyl diphosphate synthase, type II: ispA (ACPFMA_03305).
2. Geranyl diphosphate + Isopentenyl diphosphate => trans,trans-Farnesyl diphosphate. Geranyl diphosphate + Isopentenyl diphosphate <=> Diphosphate + trans,trans-Farnesyl diphosphate (R02003, EC 2.5.1.10). Catalysed by geranylgeranyl diphosphate synthase, type II: ispA.
3. trans,trans-Farnesyl diphosphate + Isopentenyl diphosphate => Geranylgeranyl diphosphate. trans,trans-Farnesyl diphosphate + Isopentenyl diphosphate <=> Diphosphate + Geranylgeranyl diphosphate (R02061, EC 2.5.1.29). Catalysed by geranylgeranyl diphosphate synthase, type II: ispA.

Further reactions:
- Acetyl-CoA <=> Acetoacetyl-CoA. 2 Acetyl-CoA <=> CoA + Acetoacetyl-CoA (R00238, EC 2.3.1.9). Catalysed by acetyl-CoA C-acetyltransferase: ACPFMA_16115.
- trans-Anhydromevalonate 5-phosphate => Isopentenyl phosphate. trans-Anhydromevalonate 5-phosphate <=> Isopentenyl phosphate + CO2 (R12895, EC 4.1.1.126). Catalysed by flavin prenyltransferase: ubiX (ACPFMA_03480).
- trans,trans-Farnesyl diphosphate => di-trans,poly-cis-Undecaprenyl diphosphate. trans,trans-Farnesyl diphosphate + 8 Isopentenyl diphosphate <=> di-trans,poly-cis-Undecaprenyl diphosphate + 8 Diphosphate (R06447, EC 2.5.1.31). Catalysed by undecaprenyl diphosphate synthase: uppS (ACPFMA_22650).
